SRR9274967.asm1 (Gibbons-Lab/2021_microbiome_course_data): Cysteine Metabolism
Organism: an organism or community that the file does not name
13 reactions and 12 genes.
The model file names no subsystems; reactions are grouped by the subsystem or pathway that their identifiers have in BiGG, VMH, KEGG or MetaCyc, so a group may be only a fragment of its pathway.

1. 3-sulfino-alanine transaminase (irreversible) (3SALATAi), EC 2.6.1.1
   3-Sulfino-L-alanine + 2-Oxoglutarate + H+ <-> 3-Sulfinopyruvate + L-Glutamate  (cytosol)
   Genes: k141_40_5
   MetaNetX MNXR94980

2. Alanyl aminopeptidase (cys-gly) (AMPTASECG), EC 3.4.11.1, 3.4.11.2, 3.4.11.23, 3.4.13.-, 3.4.13.18
   Cys Gly + H2O -> L-Cysteine + Glycine  (cytosol)
   Genes: k141_30_19 or k141_34_64 or k141_34_99
   Rhea 28783, 28784; KEGG R00899; MetaNetX MNXR95828

3. Cysteine Desulfhydrase (CYSDS), EC 4.4.1.1, 4.4.1.28, 4.4.1.8
   L-Cysteine + H2O -> Hydrogen sulfide + Ammonium + Pyruvate  (cytosol)
   Genes: k141_16_49 or k141_37_198 or k141_40_23 or k141_46_3
   Rhea 24931, 24932; KEGG R00782; MetaNetX MNXR96994

4. Cysteine synthase (CYSS), EC 2.5.1.47, 2.5.1.65
   O-Acetyl-L-serine + Hydrogen sulfide -> Acetate + L-Cysteine + H+  (cytosol)
   Genes: k141_33_32 or k141_37_199
   Rhea 14829, 14830; KEGG R00897; MetaNetX MNXR97007

5. Cysteine desulfurase (CYSDSF)
   L-Cysteine <-> L-Alanine + Sulfur  (cytosol)
   Genes: k141_34_64
   MetaNetX MNXR138195

6. Cysteine transaminase (CYSTA), EC 2.6.1.1, 2.6.1.3
   2-Oxoglutarate + L-Cysteine -> L-Glutamate + Mercaptopyruvate  (cytosol)
   Genes: k141_40_5 or k141_46_41
   Rhea 17441, 17442; KEGG R00895, R00896; MetaNetX MNXR96990

7. Cysteine synthase (CYSS_2), EC 2.5.1.47, 2.5.1.65
   O-Acetyl-L-serine + Hydrogen sulfide -> Acetate + L-Cysteine + H+  (cytosol)
   Genes: k141_37_199
   Rhea 14829, 14830; KEGG R00897; MetaNetX MNXR97007

8. ASPA2
   3-Sulfino-L-alanine + 2-Oxoglutarate + H+ -> 3-Sulfinopyruvate + L-Glutamate  (cytosol)
   Genes: k141_40_5

9. Phosphoadenylyl-sulfate reductase (thioredoxin) (PAPSR), EC 1.8.4.8
   3'-Phosphoadenylyl sulfate + Reduced thioredoxin -> 2 H+ + Adenosine 3',5'-bisphosphate + Sulfite + Oxidized thioredoxin  (cytosol)
   Genes: k141_30_56
   KEGG R02021; MetaNetX MNXR102376

10. Serine O-acetyltransferase (SERAT), EC 2.3.1.30
   Acetyl-CoA + L-Serine <-> O-Acetyl-L-serine + CoA  (cytosol)
   Rhea 24560, 24561; KEGG R00586; MetaNetX MNXR104275

11. Cysteine synthase  Thiosulfate (AHSERL4), EC 2.5.1.47, 2.5.1.49, 4.2.99.8
   O-Acetyl-L-serine + Reduced thioredoxin + Thiosulfate -> Acetate + L-Cysteine + H+ + Sulfite + Oxidized thioredoxin  (cytosol)
   Genes: k141_33_32 or k141_37_199
   KEGG R04859; MetaNetX MNXR95636

12. O-acetyl-L-serine sulfhydrylase (SLCYSS), EC 2.5.1.47
   O-Acetyl-L-serine + Thiosulfate -> Acetate + S-Sulfo-L-cysteine  (cytosol)
   Genes: k141_37_198 or k141_37_199
   Rhea 30891, 30892; KEGG R03132; MetaNetX MNXR95415

13. S-sulfo-L-cysteine sulfite lyase (SCYSSL)
   2 Reduced glutathione + S-Sulfo-L-cysteine -> L-Cysteine + Oxidized glutathione + H+ + Sulfite  (cytosol)
   MetaNetX MNXR104299

Genes: k141_40_5, k141_33_32, k141_37_199, k141_30_19, k141_34_64, k141_34_99, k141_16_49, k141_37_198, k141_40_23, k141_46_3, k141_46_41, k141_30_56